Tryptophan metabolism in Clostridium difficile NAP08
Subsystem of AGORA2 Clostridium difficile NAP08, a genome-scale metabolic model of Clostridium difficile NAP08, version 2.01. It holds 4 reactions and 6 genes.

1. Acetyl Coenzyme A C-Acetyltransferase (ACACT1r), EC 2.3.1.9
   2 Acetyl-CoA <=> Acetoacetyl-CoA + CoA  (cytosol)
   Genes: 525259.3.peg.1271 or 525259.3.peg.1271 or (525259.3.peg.2357 and 525259.3.peg.655)

2. Isovaleryl-CoA synthetase (ADP-forming) (IVCOASadp)
   ATP + CoA + Isovalerate, 3-Methylbutanoate <=> ADP + Isovaleryl-CoA + phosphate  (cytosol)
   Genes: 525259.3.29.peg

3. Tryptophan deamination, forming indole-3-propionate (hypothetical reaction) (TRPDA_H)
   H+ + NADH + L-tryptophan => Indole-3-propionate + NAD+ + Ammonium  (cytosol)

4. tryptophan transaminase (TRPTA), EC 2.6.1.27
   2-Oxoglutarate + L-tryptophan <=> L-glutamate + Indolepyruvate  (cytosol)
   Genes: 525259.3.peg.825 or 525259.3.peg.2943